Tryptophan metabolism in Salmonella enterica subsp enterica serovar Agona str 53 F 08
Subsystem of AGORA2 Salmonella enterica subsp enterica serovar Agona str 53 F 08, a genome-scale metabolic model of Salmonella enterica subsp enterica serovar Agona str 53 F 08, version 2.01. It holds 16 reactions and 26 genes.

1. 5-Hydroxy-L-Tryptophan Decarboxy-Lyase (5HLTDL), EC 4.1.1.28
   5-hydroxy-L-tryptophan + H+ -> CO2 + Serotonin  (cytosol)
   Genes: SA53_RS22770 or WP_001005548.1

2. 5-Hydroxykynurenamine Decarboxy-Lyase (5HXKYNDCL), EC 4.1.1.28
   5-hydroxykynurenine + H+ -> 5-Hydroxykynurenamine + CO2  (cytosol)
   Genes: SA53_RS22770 or WP_001005548.1

3. Acetyl Coenzyme A C-Acetyltransferase (ACACT1r), EC 2.3.1.9
   2 Acetyl-CoA <-> Acetoacetyl-CoA + CoA  (cytosol)
   Genes: (WP_000438781.1 or WP_001248128.1 or SA53_RS07730 or SA53_RS23825) or (SA53_RS23825 or SA53_RS07730 or SA53_RS10195 or WP_000665980.1)

4. anthranilate synthase (ANS), EC 4.1.3.27
   chorismate + L-glutamine -> anthranilate + L-glutamate + H+ + Pyruvate  (cytosol)
   Genes: 1265676.3.2310_2_5.peg or 1265676.3.2311_1.peg

5. anthranilate phosphoribosyltransferase (ANPRT), EC 2.4.2.18
   anthranilate + 5-Phospho-alpha-D-ribose 1-diphosphate -> Diphosphate + N-(5-Phospho-D-ribosyl)anthranilate  (cytosol)
   Genes: 1265676.3.2310_2_5.peg

6. phosphoribosylanthranilate isomerase (PRAI), EC 5.3.1.24
   N-(5-Phospho-D-ribosyl)anthranilate <-> 1-(2-Carboxyphenylamino)-1-deoxy-D-ribulose 5-phosphate  (cytosol)
   Genes: 1265676.3.2309_9_6.peg

7. indole-3-glycerol-phosphate synthase (IGPS), EC 4.1.1.48
   1-(2-Carboxyphenylamino)-1-deoxy-D-ribulose 5-phosphate + H+ -> C-(3-Indolyl)-glycerol 3-phosphate + CO2 + H2O  (cytosol)
   Genes: 1265676.3.2309_9_6.peg

8. tryptophan synthase (indoleglycerol phosphate) (TRPS1), EC 4.2.1.20
   C-(3-Indolyl)-glycerol 3-phosphate + L-serine -> Glyceraldehyde 3-phosphate + H2O + L-tryptophan  (cytosol)
   Genes: 1265676.3.2307_10.peg or 1265676.3.2308_11.peg

9. (1S,2R)-1-C-(indol-3-yl)glycerol 3-phosphate (TRPS3r), EC 4.2.1.20
   C-(3-Indolyl)-glycerol 3-phosphate <-> Glyceraldehyde 3-phosphate + Indole  (cytosol)
   Genes: (SA53_RS17250 and SA53_RS17245) or SA53_RS18605

10. tryptophan synthase (indole) (TRPS2), EC 4.2.1.122, 4.2.1.20
   Indole + L-serine -> H2O + L-tryptophan  (cytosol)
   Genes: (SA53_RS17250 and SA53_RS17245) or SA53_RS18605

11. L-Tryptophan Decarboxy-Lyase (LTDCL), EC 4.1.1.28
   H+ + L-tryptophan -> CO2 + Tryptamine  (cytosol)
   Genes: SA53_RS22770 or WP_001005548.1

12. anthranilate synthase 2 (ANS2), EC 4.1.3.27
   chorismate + Ammonium -> anthranilate + H2O + H+ + Pyruvate  (cytosol)
   Genes: (SA53_RS17265 and SA53_RS17260) or SA53_RS18585

13. 5-(2-Formylethyl)-4,6-dihydroxypicolinate: NADP+ Oxidoreductase (FEDHPNTOR)
   5-(beta-Formylethyl)-4,6-dihydroxypicolinate + H2O + NADP+ <-> 5-(beta-Carboxyethyl)-4,6-dihydroxypicolinate + 2 H+ + NADPH  (cytosol)
   Genes: SA53_RS13980 or WP_001289141.1 or WP_000799940.1

14. 5-(2-Formylethyl)-4,6-dihydroxypicolinate: NAD+ Oxidoreductase (FEDHPOR)
   5-(beta-Formylethyl)-4,6-dihydroxypicolinate + H2O + NAD+ <-> 5-(beta-Carboxyethyl)-4,6-dihydroxypicolinate + 2 H+ + NADH  (cytosol)
   Genes: SA53_RS13980 or WP_001289141.1 or WP_000799940.1

15. Catalase (HMR_4227), EC 1.11.1.6
   2 3-hydroxyanthranilate + 4 O2 -> Cinnavalininate + 2 Hydrogen peroxide + 4 H+ + 2 superoxide  (cytosol)
   Genes: SA53_RS22800 or WP_000019105.1 or SA53_RS19555

16. Picolinic Acid Decarboxylase (PCLAD), EC 4.1.1.45
   cis,cis-2-amino-3-(3-oxoprop-1-enyl)but-2-enedioate + H+ -> 2-aminomuconate 6-semialdehyde(1-) + CO2  (cytosol)
   Genes: WP_001265689.1